One subsystem of bin10.mdl (vicru93/Community-scale-metabolic-modelling-in-AD), a genome-scale metabolic model of an organism or community that the file does not name: 3 reactions and 8 genes.
The model file names no subsystems; reactions are grouped by the subsystem or pathway that their identifiers have in BiGG, VMH, KEGG or MetaCyc, so a group may be only a fragment of its pathway.

1. alanine racemase, EC 5.1.1.1
   L-Alanine <-> D-Alanine  (cytosol)
   Genes: (g_Roseburia_Cs_.CDS.2165_mRNA and g_Roseburia_Cs_.CDS.2165) or (g_Roseburia_Cs_.CDS.2484_mRNA and g_Roseburia_Cs_.CDS.2483_mRNA and g_Roseburia_Cs_.CDS.2484 and g_Roseburia_Cs_.CDS.2483)

2. D-AlanineD-Alanine ligase (ADP-forming), EC 6.3.2.4
   ATP + 2 D-Alanine -> ADP + Phosphate + H+ + Ala-Ala  (cytosol)
   Genes: g_Roseburia_Cs_.CDS.1276_mRNA and g_Roseburia_Cs_.CDS.1276

3. pyruvate reversible transport via proton symport
   Pyruvate [extracellular space] + H+ [extracellular space] <-> Pyruvate [cytosol] + H+ [cytosol]

Genes: g_Roseburia_Cs_.CDS.2165_mRNA, g_Roseburia_Cs_.CDS.2165, g_Roseburia_Cs_.CDS.2484_mRNA, g_Roseburia_Cs_.CDS.2483_mRNA, g_Roseburia_Cs_.CDS.2484, g_Roseburia_Cs_.CDS.2483, g_Roseburia_Cs_.CDS.1276_mRNA, g_Roseburia_Cs_.CDS.1276

Subsystem: D-Alanine metabolism